Histidine metabolism in an organism or community that the file does not name
Subsystem of Pseudomonas_E_qingdaonensis_S29_bc29__testmultiplegenomes.RAST.fbamodel (TheMEMOLab/SalmonMicrobialGenomeAtlas_SMGA), a genome-scale metabolic model of an organism or community that the file does not name. It holds 14 reactions and 31 genes.
The model file names no subsystems; reactions are grouped by the subsystem or pathway that their identifiers have in BiGG, VMH, KEGG or MetaCyc, so a group may be only a fragment of its pathway.

1. 5-Amino-2-oxopentanoate:2-oxoglutarate aminotransferase (rxn02320_c0), EC 2.6.1.9
   2-Oxoglutarate + L-histidinol-phosphate <-> L-Glutamate + imidazole acetol-phosphate  (cytosol_0)
   Genes: Pseudomonas_E_qingdaonensis_S29_bc29__testmultiplegenomes.RAST.CDS.3513

2. N-Formyl-L-glutamate amidohydrolase (rxn00375_c0), EC 3.5.1.68
   H2O + N-Formyl-L-glutamate <-> L-Glutamate + Formate  (cytosol_0)
   Genes: Pseudomonas_E_qingdaonensis_S29_bc29__testmultiplegenomes.RAST.CDS.4351 or Pseudomonas_E_qingdaonensis_S29_bc29__testmultiplegenomes.RAST.CDS.4350

3. 1 5 phospho D ribosyl ATP diphosphate phospho alpha D ribosyl transferase (rxn00789_c0), EC 2.4.2.17
   ATP + PRPP -> PPi + H+ + Phosphoribosyl-ATP  (cytosol_0)
   Genes: Pseudomonas_E_qingdaonensis_S29_bc29__testmultiplegenomes.RAST.CDS.4181 or Pseudomonas_E_qingdaonensis_S29_bc29__testmultiplegenomes.RAST.CDS.3515

4. L-Histidinol-phosphate phosphohydrolase (rxn02160_c0), EC 3.1.3.15
   H2O + L-histidinol-phosphate -> Phosphate + L-Histidinol  (cytosol_0)
   Genes: Pseudomonas_E_qingdaonensis_S29_bc29__testmultiplegenomes.RAST.CDS.4742

5. L-Histidinol:NAD+ oxidoreductase (rxn02159_c0), EC 1.1.1.23
   NAD + L-Histidinol <-> NADH + H+ + L-Histidinal  (cytosol_0)
   Genes: Pseudomonas_E_qingdaonensis_S29_bc29__testmultiplegenomes.RAST.CDS.3514

6. L-Histidinal:NAD+ oxidoreductase (rxn00863_c0), EC 1.1.1.23
   H2O + NAD + L-Histidinal -> NADH + 2 H+ + L-Histidine  (cytosol_0)
   Genes: Pseudomonas_E_qingdaonensis_S29_bc29__testmultiplegenomes.RAST.CDS.3514

7. L histidine ammonia lyase urocanate forming (rxn00867_c0), EC 4.3.1.3
   L-Histidine -> NH3 + Urocanate  (cytosol_0)
   Genes: Pseudomonas_E_qingdaonensis_S29_bc29__testmultiplegenomes.RAST.CDS.4355

8. 4,5-Dihydro-4-oxo-5-imidazolepropanoate hydro-lyase (rxn02085_c0), EC 4.2.1.49
   H+ + 4-Imidazolone-5-propanoate <-> H2O + Urocanate  (cytosol_0)
   Genes: Pseudomonas_E_qingdaonensis_S29_bc29__testmultiplegenomes.RAST.CDS.4356 or Pseudomonas_E_qingdaonensis_S29_bc29__testmultiplegenomes.RAST.CDS.4358 or Pseudomonas_E_qingdaonensis_S29_bc29__testmultiplegenomes.RAST.CDS.4357

9. 1-(5-phospho-D-ribosyl)-AMP 1,6-hydrolase (rxn02835_c0), EC 3.5.4.19
   H2O + Phosphoribosyl-AMP <-> phosphoribosylformiminoaicar-phosphate  (cytosol_0)
   Genes: Pseudomonas_E_qingdaonensis_S29_bc29__testmultiplegenomes.RAST.CDS.4332

10. 4-imidazolone-5-propanoate amidohydrolase (rxn01642_c0), EC 3.5.2.7
   H2O + H+ + 4-Imidazolone-5-propanoate -> N-Formimino-L-glutamate  (cytosol_0)
   Genes: Pseudomonas_E_qingdaonensis_S29_bc29__testmultiplegenomes.RAST.CDS.4353 or Pseudomonas_E_qingdaonensis_S29_bc29__testmultiplegenomes.RAST.CDS.4352

11. N-Formimino-L-glutamate iminohydrolase (rxn01640_c0), EC 3.5.3.13
   H2O + N-Formimino-L-glutamate <-> NH3 + N-Formyl-L-glutamate  (cytosol_0)
   Genes: Pseudomonas_E_qingdaonensis_S29_bc29__testmultiplegenomes.RAST.CDS.4361

12. Imidazole-glycerol-3-phosphate synthase (rxn03135_c0), EC 2.4.2.-, 4.1.3.-, 4.3.2.10
   L-Glutamine + phosphoribulosylformimino-AICAR-phosphate -> L-Glutamate + 2 H+ + D-erythro-imidazol-glycerol-phosphate + AICAR  (cytosol_0)
   Genes: (Pseudomonas_E_qingdaonensis_S29_bc29__testmultiplegenomes.RAST.CDS.308 or Pseudomonas_E_qingdaonensis_S29_bc29__testmultiplegenomes.RAST.CDS.309) or (Pseudomonas_E_qingdaonensis_S29_bc29__testmultiplegenomes.RAST.CDS.306 or Pseudomonas_E_qingdaonensis_S29_bc29__testmultiplegenomes.RAST.CDS.4399) or Pseudomonas_E_qingdaonensis_S29_bc29__testmultiplegenomes.RAST.CDS.307

13. D-erythro-1-(Imidazol-4-yl)glycerol 3-phosphate hydro-lyase (rxn02473_c0), EC 4.2.1.19
   D-erythro-imidazol-glycerol-phosphate -> H2O + imidazole acetol-phosphate  (cytosol_0)
   Genes: Pseudomonas_E_qingdaonensis_S29_bc29__testmultiplegenomes.RAST.CDS.4401

14. Imidazole acetaldehyde:NAD+ oxidoreductase (rxn02853_c0), EC 1.2.1.3
   H2O + NAD + Imidazole acetaldehyde -> NADH + 2 H+ + 4-Imidazoleacetate  (cytosol_0)
   Genes: Pseudomonas_E_qingdaonensis_S29_bc29__testmultiplegenomes.RAST.CDS.5648 or Pseudomonas_E_qingdaonensis_S29_bc29__testmultiplegenomes.RAST.CDS.5025 or Pseudomonas_E_qingdaonensis_S29_bc29__testmultiplegenomes.RAST.CDS.2421 or Pseudomonas_E_qingdaonensis_S29_bc29__testmultiplegenomes.RAST.CDS.2860 or Pseudomonas_E_qingdaonensis_S29_bc29__testmultiplegenomes.RAST.CDS.5649 or Pseudomonas_E_qingdaonensis_S29_bc29__testmultiplegenomes.RAST.CDS.1011 or Pseudomonas_E_qingdaonensis_S29_bc29__testmultiplegenomes.RAST.CDS.5647 or Pseudomonas_E_qingdaonensis_S29_bc29__testmultiplegenomes.RAST.CDS.1775 or Pseudomonas_E_qingdaonensis_S29_bc29__testmultiplegenomes.RAST.CDS.3241 or Pseudomonas_E_qingdaonensis_S29_bc29__testmultiplegenomes.RAST.CDS.5226